Amino acids and related molecules in Atopobium parvulum DSM 20469
Subsystem of EMBL GEMs Atopobium parvulum DSM 20469, a genome-scale metabolic model of Atopobium parvulum DSM 20469. It holds 5 reactions and 3 genes.
The model file names no subsystems; reactions are grouped by the subsystem or pathway that their identifiers have in BiGG, VMH, KEGG or MetaCyc, so a group may be only a fragment of its pathway.

- Acetyl-CoA + H2O + 2,3,4,5-Tetrahydrodipicolinate -> Coenzyme A + N Acetyl L 2 amino 6 oxopimelate in the cytosol. Tetrahydrodipicolinate acetyltransferase (EC 2.3.1.-, 2.3.1.89), encoded by dapD.
- L-Glutamate + N Acetyl L 2 amino 6 oxopimelate -> 2-Oxoglutarate + N6 Acetyl LL 2 6 diaminopimelate in the cytosol. Acetyl L L diaminopimelate aminotransferase, encoded by APAR_RS02640.
- H2O + N6 Acetyl LL 2 6 diaminopimelate <-> LL-2,6-Diaminoheptanedioate + Acetate in the cytosol. N6 acetyl LL 2 6 diaminoheptanedioate amidohydrolase, no gene assigned.
- Carbamoyl phosphate + L Ornithine <-> L-Citrulline + H+ + Phosphate in the cytosol. Ornithine carbamoyltransferase (EC 2.1.3.3), encoded by ygeW.
- H2O + S-Ribosyl-L-homocysteine -> L-Homocysteine + D-Ribose in the cytosol. 5 deoxyribos 5 ylhomocysteinase (EC 4.4.1.21), no gene assigned.